One subsystem of Path2Models BMID000000142093, a genome-scale metabolic model of Escherichia coli O104:H4 (strain 2011C-3493): 19 reactions and 18 genes.
The model assigns no subsystems; reactions are grouped by the KEGG pathway of their KEGG reaction, so a group may be only a fragment of its pathway. Arrows are two-way because the pipeline did not curate directions.

reaction | equation | compartment | EC | gene rule | PMID
D-glucose-6-phosphate:NADP+ 1-oxidoreductase | H(+) + 6-O-phosphono-D-glucono-1,5-lactone + NADPH <-> NADP(+) + beta-D-glucose 6-phosphate(2-) | intracellular | 1.1.1.49 | O3K_10675 | -
6-phospho-D-gluconate:NADP+ 2-oxidoreductase (decarboxylating) | CO(2) + D-ribulose 5-phosphate(2-) + NADPH <-> 6-phosphonatooxy-D-gluconate + NADP(+) | intracellular | 1.1.1.-, 1.1.1.44 | O3K_09270 | -
Isocitrate:NADP+ oxidoreductase (decarboxylating) | CO(2) + 2-oxoglutarate + NADPH <-> NADP(+) + isocitrate(3-) | intracellular | 1.1.1.42 | O3K_14880 | -
glutathione:NADP+ oxidoreductase | H(+) + glutathione disulfide(2-) + NADPH <-> NADP(+) + 2 glutathione | intracellular | 1.6.4.2, 1.8.1.7 | O3K_01420 | -
glutathione:hydrogen-peroxide oxidoreductase | hydrogen peroxide + 2 glutathione <-> glutathione disulfide(2-) + 2 H2O | intracellular | 1.11.1.9 | O3K_11680 | -
gamma-L-glutamyl-L-cysteine:glycine ligase (ADP-forming) | H(+) + glutathione + ADP + phosphate <-> glycine + ATP + L-gamma-glutamyl-L-cysteinate(1-) | intracellular | 6.3.2.3 | O3K_04715 | -
L-glutamate:L-cysteine gamma-ligase (ADP-forming) | H(+) + L-gamma-glutamyl-L-cysteinate(1-) + ADP + phosphate <-> ATP + L-cysteine zwitterion + L-glutamate | intracellular | 6.3.2.2 | O3K_06115 | -
L-cysteinylglycine dipeptidase | H2O + L-cysteinylglycine <-> glycine + L-cysteine zwitterion | intracellular | 3.4.11.1, 3.4.11.2, 3.4.11.23, 3.4.13.-, 3.4.13.18, 3.4.13.3 | O3K_16680 or O3K_22340 or O3K_06800 or O3K_20280 | -
R04951 | H2O + R-S-Cysteinylglycine <-> S-alkyl-L-cysteine + glycine | intracellular | 3.4.11.1, 3.4.11.2, 3.4.11.23, 3.4.13.- | O3K_16680 or O3K_22340 or O3K_06800 or O3K_20280 | -
(5-Glutamyl)-peptide:amino-acid 5-glutamyltransferase | H2O + R-S-Glutathione <-> H(+) + R-S-Cysteinylglycine + L-glutamate | intracellular | 2.3.2.2 | O3K_01830 | -
glutathione gamma-glutamylaminopeptidase | H2O + glutathione <-> L-cysteinylglycine + L-glutamate | intracellular | 2.3.2.2, 3.4.11.4, 3.4.19.13 | O3K_01830 | -
glutathione:L-amino-acid 5-glutamyltransferase | H(+) + an L-amino acid + glutathione <-> 5-L-glutamyl amino acid + L-cysteinylglycine | intracellular | 2.3.2.2 | O3K_01830 | -
RX:glutathione R-transferase | hexyl group + R-S-Glutathione <-> glutathione + RX | intracellular | 2.5.1.18 | O3K_07985 or O3K_12055 | -
gamma-L-glutamyl-L-cysteinyl-glycine:spermidine ligase (ADP-forming) | H(+) + glutathionylspermidinium(2+) + ADP + phosphate <-> spermidine(3+) + ATP + glutathione | intracellular | 6.3.1.8, 6.3.1.9 | O3K_03980 | -
gamma-L-glutamyl-L-cysteinyl-glycine:spermidine amidase | spermidine(3+) + glutathione <-> glutathionylspermidinium(2+) + H2O | intracellular | 3.5.1.-, 3.5.1.78 | O3K_03980 | -
S-adenosylmethioninamine:putrescine 3-aminopropyltransferase | H(+) + spermidine(3+) + 5'-S-methyl-5'-thioadenosine <-> putrescine + S-adenosylmethioninaminium | intracellular | 2.5.1.16 | O3K_20960 | -
S-adenosylmethioninamine:spermidine 3-aminopropyltransferase | H(+) + 5'-S-methyl-5'-thioadenosine + spermine(4+) <-> spermidine(3+) + S-adenosylmethioninaminium | intracellular | 2.5.1.16, 2.5.1.22 | O3K_20960 | -
S-adenosylmethioninamine:cadaverine 3-aminopropyltransferase | H(+) + 5'-S-methyl-5'-thioadenosine + aminopropylcadaverine <-> S-adenosylmethioninaminium + cadaverine | intracellular | 2.5.1.16 | O3K_20960 | -
L-ornithine carboxy-lyase (putrescine-forming) | H(+) + L-ornithinium(1+) <-> putrescine + CO(2) | intracellular | 4.1.1.17 | O3K_04620 or O3K_18185 | -

Subsystem: Glutathione metabolism